O-Antigen nucleotide sugar biosynthesis - Mycobacterium avium subsp. paratuberculosis E1
KEGG pathway mavi00541
Organism: Mycobacterium avium subsp. paratuberculosis E1 (Prokaryotes > Bacteria > Actinomycetota > Mycobacterium)
Derived from the reference map by orthology, which does not show that the pathway is active here.
Class: Metabolism > Glycan biosynthesis and metabolism

## dTDP-L-Rha biosynthesis, Glc-1P => dTDP-L-Rha (module M00793, complete in this genome)
(1) D-Glucose 1-phosphate => dTDP-glucose. dTTP + D-Glucose 1-phosphate <=> Diphosphate + dTDP-glucose (R02328, EC 2.7.7.24). Catalysed by glucose-1-phosphate thymidylyltransferase: RC58_19575.
(2) dTDP-glucose => dTDP-4-oxo-6-deoxy-D-glucose. dTDP-glucose <=> dTDP-4-oxo-6-deoxy-D-glucose + H2O (R06513, EC 4.2.1.46). Catalysed by dTDP-glucose 4,6-dehydratase: RC58_02610, RC58_21615.
(3) dTDP-4-oxo-6-deoxy-D-glucose <=> dTDP-4-dehydro-beta-L-rhamnose (R06514, EC 5.1.3.13). Catalysed by dTDP-4-dehydrorhamnose 3,5-epimerase: RC58_21610.
(4) dTDP-4-dehydro-beta-L-rhamnose => dTDP-L-rhamnose. dTDP-L-rhamnose + NADP+ <=> dTDP-4-dehydro-beta-L-rhamnose + NADPH + H+ (R02777, EC 1.1.1.133). Catalysed by dTDP-4-dehydrorhamnose reductase: RC58_01920.

## GDP-L-Fuc biosynthesis, GDP-Man => GDP-L-Fuc (module M01016, complete in this genome)
(1) GDP-mannose => GDP-4-dehydro-6-deoxy-D-mannose. GDP-mannose <=> GDP-4-dehydro-6-deoxy-D-mannose + H2O (R00888, EC 4.2.1.47). Catalysed by GDPmannose 4,6-dehydratase: RC58_13010.
(2) GDP-4-dehydro-6-deoxy-D-mannose => GDP-L-fucose. GDP-L-fucose + NADP+ <=> GDP-4-dehydro-6-deoxy-D-mannose + NADPH + H+ (R05692, EC 1.1.1.271). Catalysed by GDP-L-fucose synthase: RC58_13005.

## GDP-DDmanHep biosynthesis, sedoheptulose-7P => GDP-DDmanHep (module M01028, partly present)
(1) Sedoheptulose 7-phosphate <=> D-glycero-alpha-D-manno-Heptose 7-phosphate (R09769, EC 5.3.1.28). Catalysed by D-sedoheptulose 7-phosphate isomerase: RC58_02590, RC58_14515.
(2) D-glycero-alpha-D-manno-Heptose 7-phosphate => D-glycero-alpha-D-manno-Heptose 1,7-bisphosphate. D-glycero-alpha-D-manno-Heptose 7-phosphate + ATP <=> D-glycero-alpha-D-manno-Heptose 1,7-bisphosphate + ADP (R09770, EC 2.7.1.168). Catalysed by D-glycero-alpha-D-manno-heptose-7-phosphate kinase: RC58_14520.
(3) D-glycero-alpha-D-manno-Heptose 1,7-bisphosphate => D-glycero-alpha-D-manno-Heptose 1-phosphate. D-glycero-alpha-D-manno-Heptose 1,7-bisphosphate + H2O <=> D-glycero-alpha-D-manno-Heptose 1-phosphate + Orthophosphate (R09771, EC 3.1.3.83). Catalysed by D-glycero-D-manno-heptose 1,7-bisphosphate phosphatase: RC58_14510.
(4) D-glycero-alpha-D-manno-Heptose 1-phosphate => GDP-D-glycero-alpha-D-manno-heptose. Reaction R09772. No gene is listed for this step.

## Further reactions
* UDP-glucose => UDP-glucuronate. UDP-glucose + H2O + 2 NAD+ <=> UDP-glucuronate + 2 NADH + 2 H+ (R00286, EC 1.1.1.22). Catalysed by UDPglucose 6-dehydrogenase: RC58_02570, RC58_19560.
* Sedoheptulose 7-phosphate <=> D-glycero-beta-D-manno-Heptose 7-phosphate (R05645, EC 5.3.1.28). Catalysed by D-sedoheptulose 7-phosphate isomerase: RC58_02590, RC58_14515.
* D-glycero-beta-D-manno-Heptose 1,7-bisphosphate => D-glycero-beta-D-manno-Heptose 1-phosphate. D-glycero-beta-D-manno-Heptose 1,7-bisphosphate + H2O <=> D-glycero-beta-D-manno-Heptose 1-phosphate + Orthophosphate (R05647, EC 3.1.3.82). Catalysed by D-glycero-D-manno-heptose 1,7-bisphosphate phosphatase: RC58_14510.
* D-Mannose 1-phosphate <=> GDP-mannose. GTP + D-Mannose 1-phosphate <=> Diphosphate + GDP-mannose (R00885, EC 2.7.7.13). Catalysed by mannose-1-phosphate guanylyltransferase: RC58_01930.
* D-Glucose 1-phosphate <=> UDP-glucose. UTP + D-Glucose 1-phosphate <=> Diphosphate + UDP-glucose (R00289, EC 2.7.7.9). Catalysed by UTP--glucose-1-phosphate uridylyltransferase: RC58_14575.
* N-Acetyl-alpha-D-glucosamine 1-phosphate => UDP-N-acetyl-alpha-D-glucosamine. UTP + N-Acetyl-alpha-D-glucosamine 1-phosphate <=> Diphosphate + UDP-N-acetyl-alpha-D-glucosamine (R00416, EC 2.7.7.23). Catalysed by bifunctional UDP-N-acetylglucosamine pyrophosphorylase / glucosamine-1-phosphate N-acetyltransferase: glmU (RC58_14265).

## Modules complete in this genome
* dTDP-L-Rha biosynthesis, Glc-1P => dTDP-L-Rha (M00793)
* GDP-L-Fuc biosynthesis, GDP-Man => GDP-L-Fuc (M01016)
